One subsystem of 2775506928_genes (wtscott31/megasphaera-mjr8396c-gem), a genome-scale metabolic model of Megasphaera sp. MJR8396C: 17 reactions and 5 genes.

1. (S)-malate:NAD+ oxidoreductase, EC 1.1.1.37
   NAD + L-Malate ⇌ H+ + NADH + Oxaloacetate  (cytosol)

2. Succinate-semialdehyde:NADP+ oxidoreductase, EC 1.2.1.79
   H2O + NADP + 4-Oxobutanoate → 2 H+ + NADPH + Succinate  (cytosol)
   Genes: 2776383028 or 2776383276

3. (S)-malate hydro-lyase (fumarate-forming), EC 4.2.1.2
   L-Malate ⇌ H2O + Fumarate  (cytosol)
   Genes: 2776383191

4. citrate hydroxymutase, EC 4.2.1.3
   Citrate ⇌ Isocitrate  (cytosol)
   Genes: 2776381977

5. Isocitrate:NADP+ oxidoreductase (decarboxylating), EC 1.1.1.42
   NADP + Isocitrate → CO2 + NADPH + 2-Oxoglutarate  (cytosol)
   Genes: 2776381975

6. Isocitrate:NADP+ oxidoreductase (decarboxylating), EC 1.1.1.42
   NADP + Isocitrate ⇌ H+ + NADPH + Oxalosuccinate  (cytosol)
   Genes: 2776381975

7. oxalosuccinate carboxy-lyase (2-oxoglutarate-forming), EC 1.1.1.42
   H+ + Oxalosuccinate → CO2 + 2-Oxoglutarate  (cytosol)
   Genes: 2776381975

8. Isocitrate:NADP+ oxidoreductase, EC 1.1.1.42
   NADP + D-threo-Isocitric acid ⇌ H+ + NADPH + Oxalosuccinate  (cytosol)
   Genes: 2776381975

9. Isocitrate:NADP+ oxidoreductase, EC 1.1.1.42
   NADP + D-erythro-Isocitric acid ⇌ H+ + NADPH + Oxalosuccinate  (cytosol)
   Genes: 2776381975

10. isocitrate hydro-lyase (cis-aconitate-forming), EC 4.2.1.3
   Isocitrate ⇌ H2O + cis-Aconitate  (cytosol)
   Genes: 2776381977

11. citrate hydro-lyase (cis-aconitate-forming), EC 4.2.1.3
   Citrate ⇌ H2O + cis-Aconitate  (cytosol)
   Genes: 2776381977

12. isocitrate hydro-lyase (cis-aconitate-forming), EC 4.2.1.3
   D-threo-Isocitric acid ⇌ H2O + cis-Aconitate  (cytosol)
   Genes: 2776381977

13. isocitrate hydro-lyase (cis-aconitate-forming), EC 4.2.1.3
   D-erythro-Isocitric acid ⇌ H2O + cis-Aconitate  (cytosol)
   Genes: 2776381977

14. citrate hydroxymutase, EC 4.2.1.3
   Citrate ⇌ D-threo-Isocitric acid  (cytosol)
   Genes: 2776381977

15. Isocitrate:NADP+ oxidoreductase (decarboxylating), EC 1.1.1.42
   NADP + D-threo-Isocitric acid → CO2 + NADPH + 2-Oxoglutarate  (cytosol)
   Genes: 2776381975

16. citrate hydroxymutase, EC 4.2.1.3
   Citrate ⇌ D-erythro-Isocitric acid  (cytosol)
   Genes: 2776381977

17. Isocitrate:NADP+ oxidoreductase (decarboxylating), EC 1.1.1.42
   NADP + D-erythro-Isocitric acid → CO2 + NADPH + 2-Oxoglutarate  (cytosol)
   Genes: 2776381975

Genes: 2776381975, 2776383028, 2776383276, 2776383191, 2776381977

Subsystem: TCA cycle IV (2-oxoglutarate decarboxylase)